AGORA2 Porphyromonas gingivalis A7436: Tyrosine metabolism
Organism: Porphyromonas gingivalis A7436
4 reactions and 1 gene.
Reactions are grouped by the subsystem they have in other AGORA2 strains.

- 4-hydroxyphenylacetate + ATP + CoA <=> AMP + 4-Hydroxyphenylacetyl-CoA + Diphosphate in the cytoplasm. phenylacetate-CoA ligase (hydroxyphenylacetate) (EC 6.2.1.-), no gene assigned.
- 3-(4-hydroxyphenyl)pyruvate + CoA + Oxidized ferredoxin + H+ <=> CO2 + Reduced ferredoxin + 4-Hydroxyphenylacetyl-CoA in the cytoplasm. indolepyruvate ferredoxin oxidoreductase (hydroxyphenylpyvurate) (EC 1.2.7.8), no gene assigned.
- NAD+ + Prephenate => 3-(4-hydroxyphenyl)pyruvate + CO2 + NADH in the cytoplasm. prephenate dehydrogenase (EC 1.3.1.12), no gene assigned.
- 2-Oxoglutarate + L-tyrosine <=> 3-(4-hydroxyphenyl)pyruvate + L-glutamate in the cytoplasm. Tyrosine Transaminase (EC 2.6.1.1, 2.6.1.5, 2.6.1.57, 2.6.1.9), encoded by Porphyromonas_gingivalis_A7436__.RAST.CDS.680.